Model Exported from COBRA Toolbox (emilpaulitz/PCM), a genome-scale metabolic model of Arabidopsis thaliana: subsystems with one or two reactions (part 2 of 2)

1. geranylgeranyl pyrophosphate synthetase d0, EC 2.5.1.29
   [PR0101] Isopentenyl_diphosphate + [PR010301] trans_trans-Farnesyl_diphosphate ⇌ Diphosphate, Pyrophosphate + Geranylgeranyl_diphosphate  (chloroplast)
   Genes: SPS2 or lcl_NC_052250.1_prot_XP_038686531.1_773 or lcl_NC_052250.1_prot_XP_038686532.1_772 or lcl_NC_052250.1_prot_XP_038686533.1_774 or AT2G18620 or AT3G14510 or AT3G14530 or GGPS3 or AT3G29430 or AT3G32040 or GGPS1 or (GGR and GGPS1)
Subsystem: MetaCyc:plaunotol biosynthesis

1. Alternative NAD(P)H-ubiquinone oxidoreductase C1, EC 1.10.3.11
   O2, oxygen + 2 Plastoquinol-9 → 2 H2O, water + 2 Plastoquinone-9  (chloroplast)
   Genes: LOC120005191
Subsystem: Redox cofactors

1. carotenoid beta-end group lyase (decyclizing); 5.5.1.19
   delta-Carotene → alpha-Carotene  (chloroplast)
   Genes: lcl_NC_052234.1_prot_XP_038695306.1_999
Subsystem: MetaCyc:alpha-carotene biosynthesis

1. carotenoid beta-end group lyase (decyclizing); 5.5.1.19
   delta-Carotene → alpha-Carotene  (chloroplast)
   Genes: lcl_NC_052234.1_prot_XP_038695306.1_999
Subsystem: MetaCyc:lutein biosynthesis

1. L-aspartate:L-glutamine amido-ligase (AMP-forming), EC 6.3.5.4
   H2O, water + Adenosine 5-triphosphate + Aspartate + Glutamine → Diphosphate, Pyrophosphate + Adenosine 5-monophosphate + Glutamate + H+, proton + L-Asparagine  (chloroplast)
Subsystem: MetaCyc:L-asparagine biosynthesis I

1. chorismate:L-glutamine aminotransferase; 2.6.1.85
   Glutamine + H+, proton + Chorismate → Glutamate + 4-Amino-4-deoxychorismate  (chloroplast)
2. 4-amino-4-deoxychorismate pyruvate-lyase; 4.1.3.38
   4-Amino-4-deoxychorismate → Pyruvate + H+, proton + 4-Aminobenzoate; p-ABA  (chloroplast)
   Genes: (AT1G24807 and ASA2 and AT3G55870 and lcl_NC_052234.1_prot_XP_038687563.1_670) or (lcl_NC_052234.1_prot_XP_038687563.1_670 and ASA2 and AT3G55870 and lcl_NC_052234.1_prot_XP_038687563.1_670) or (ASB1 and ASA2 and AT3G55870 and lcl_NC_052234.1_prot_XP_038687563.1_670) or (AT1G24807 and ASA2 and ASA1 and lcl_NC_052234.1_prot_XP_038687563.1_670) or (lcl_NC_052234.1_prot_XP_038687563.1_670 and ASA2 and ASA1 and lcl_NC_052234.1_prot_XP_038687563.1_670) or (ASB1 and ASA2 and ASA1 and lcl_NC_052234.1_prot_XP_038687563.1_670)
Subsystem: MetaCyc:4-aminobenzoate biosynthesis I

1. chorismate:L-glutamine aminotransferase; 2.6.1.85
   Glutamine + H+, proton + Chorismate → Glutamate + 4-Amino-4-deoxychorismate  (chloroplast)
2. 4-amino-4-deoxychorismate pyruvate-lyase; 4.1.3.38
   4-Amino-4-deoxychorismate → Pyruvate + H+, proton + 4-Aminobenzoate; p-ABA  (chloroplast)
   Genes: (AT1G24807 and ASA2 and AT3G55870 and lcl_NC_052234.1_prot_XP_038687563.1_670) or (lcl_NC_052234.1_prot_XP_038687563.1_670 and ASA2 and AT3G55870 and lcl_NC_052234.1_prot_XP_038687563.1_670) or (ASB1 and ASA2 and AT3G55870 and lcl_NC_052234.1_prot_XP_038687563.1_670) or (AT1G24807 and ASA2 and ASA1 and lcl_NC_052234.1_prot_XP_038687563.1_670) or (lcl_NC_052234.1_prot_XP_038687563.1_670 and ASA2 and ASA1 and lcl_NC_052234.1_prot_XP_038687563.1_670) or (ASB1 and ASA2 and ASA1 and lcl_NC_052234.1_prot_XP_038687563.1_670)
Subsystem: MetaCyc:tetrahydrofolate biosynthesis II

1. 2-isopentenyl-diphosphate:AMP delta2-isopentenyltransferase, EC 2.5.1.27
   Adenosine 5-monophosphate + 2 H+, proton + Dimethylallyl_diphosphate → Diphosphate, Pyrophosphate + N6-Prenyladenosine 5'-phosphate  (chloroplast)
   Genes: LOC120007094
Subsystem: MetaCyc:trans-zeatin biosynthesis

1. ATP:UMP phosphotransferase, EC 2.7.4.14, 2.7.4.22
   Adenosine 5-triphosphate + Uridine 5-phosphate ⇌ Adenosine 5-diphosphate + Uridine diphosphate  (chloroplast)
   Genes: AT3G18680
Subsystem: MetaCyc:UTP and CTP de novo biosynthesis

1. ATP:UMP phosphotransferase, EC 2.7.4.14, 2.7.4.22
   Adenosine 5-triphosphate + Uridine 5-phosphate ⇌ Adenosine 5-diphosphate + Uridine diphosphate  (chloroplast)
   Genes: AT3G18680
2. ATP:CMP phosphotransferase, EC 2.7.4.14, 2.7.4.25
   Adenosine 5-triphosphate + Cytidine 5-monophosphate ⇌ Adenosine 5-diphosphate + CDP  (chloroplast)
   Genes: A0A699GDF5
   Note: Imported from aragem model, gpr from Uniprot
Subsystem: MetaCyc:pyrimidine ribonucleotides interconversion

1. AMP:diphosphate phospho-D-ribosyltransferase, EC 2.4.2.7
   Diphosphate, Pyrophosphate + Adenosine 5-monophosphate ⇌ 5-Phosphoribosyl 1-pyrophosphate + Adenine  (chloroplast)
   Genes: APT1
Subsystem: MetaCyc:adenine and adenosine salvage II

1. 2-oxoglutaramate amidohydrolase, EC 3.5.1.111, 3.5.1.3
   H2O, water + 2-Oxoglutaramate → Ammonia + alpha-Ketoglutarate, 2-Oxoglutarate + H+, proton  (chloroplast)
   Genes: AT5G12040
   Note: Imported from aragem model, gpr from Uniprot
Subsystem: MetaCyc:S-methyl-5-thio-alpha-D-ribose 1-phosphate degradation I

1. L-tyrosine:2-oxoglutarate aminotransferase, EC 2.6.1.1, 2.6.1.9
   alpha-Ketoglutarate, 2-Oxoglutarate + H+, proton + L-Tyrosine ⇌ Glutamate + 3-(4-Hydroxyphenyl)pyruvate  (chloroplast)
   Genes: ASP5 or ASP3 or HISN6B or HPA1 or AAT
Subsystem: MetaCyc:3-(4-hydroxyphenyl)pyruvate biosynthesis

1. L-tyrosine:2-oxoglutarate aminotransferase, EC 2.6.1.1, 2.6.1.9
   alpha-Ketoglutarate, 2-Oxoglutarate + H+, proton + L-Tyrosine ⇌ Glutamate + 3-(4-Hydroxyphenyl)pyruvate  (chloroplast)
   Genes: ASP5 or ASP3 or HISN6B or HPA1 or AAT
2. 4-hydroxyphenylpyruvate:oxygen oxidoreductase (hydroxylating,decarboxylating); 1.13.11.27
   O2, oxygen + 3-(4-Hydroxyphenyl)pyruvate → CO2, carbon dioxide + Homogentisate  (chloroplast)
   Genes: PDS1
Subsystem: MetaCyc:L-tyrosine degradation I

1. L-cysteinylglycine dipeptidase, EC 3.4.11.1, 3.4.11.2, 3.4.11.23, 3.4.13.-
   H2O, water + Cys-Gly → Glycine + Cysteine  (chloroplast)
   Genes: AT4G30910 or LAP2
   Note: Imported from aragem model, gpr from Uniprot
Subsystem: MetaCyc:gamma-glutamyl cycle

1. L-cysteinylglycine dipeptidase, EC 3.4.11.1, 3.4.11.2, 3.4.11.23, 3.4.13.-
   H2O, water + Cys-Gly → Glycine + Cysteine  (chloroplast)
   Genes: AT4G30910 or LAP2
   Note: Imported from aragem model, gpr from Uniprot
Subsystem: MetaCyc:glutathione degradation

1. GTP:uridine 5'-phosphotransferase, EC 2.7.1.48
   Guanosine triphosphate + Uridine → Guanosine diphosphate + H+, proton + Uridine 5-phosphate  (chloroplast)
   Genes: UKL2 or UK/UPRT1
   Note: Imported from aragem model, gpr from Uniprot
2. UMP:diphosphate phospho-alpha-D-ribosyltransferase, EC 2.4.2.9
   Diphosphate, Pyrophosphate + Uridine 5-phosphate ⇌ Uracil + 5-Phosphoribosyl 1-pyrophosphate  (chloroplast)
   Genes: UPP
Subsystem: MetaCyc:pyrimidine salvage pathway

1. 1D-myo-inositol-3-phosphate lyase (isomerizing), EC 5.5.1.4
   D-Glucose 6-phosphate → 1D-myo-Inositol 3-phosphate  (chloroplast)
2. 1D-myo-inositol 3-phosphate phosphohydrolase, EC 3.1.3.25
   H2O, water + 1D-myo-Inositol 3-phosphate → Orthophosphate + 2 H+, proton + myo-Inositol  (chloroplast)
   Genes: IMPL1 or IMPL2
   Note: Imported from aragem model, gpr from Uniprot
Subsystem: MetaCyc:myo-inositol biosynthesis

1. ATP:dGDP phosphotransferase, EC 2.7.4.6
   Adenosine 5-triphosphate + H+, proton + dGDP → Adenosine 5-diphosphate + dGTP  (chloroplast)
   Genes: NDPK3 or NDPK2 or AT4G23900
Subsystem: MetaCyc:guanosine deoxyribonucleotides de novo biosynthesis I

1. ATP:dGDP phosphotransferase, EC 2.7.4.6
   Adenosine 5-triphosphate + H+, proton + dGDP → Adenosine 5-diphosphate + dGTP  (chloroplast)
   Genes: NDPK3 or NDPK2 or AT4G23900
Subsystem: MetaCyc:purine deoxyribonucleosides salvage

1. (R)-S-Lactoylglutathione methylglyoxal-lyase (isomerizing), EC 4.4.1.5
   (R)-S-Lactoylglutathione ⇌ Glutathione + H+, proton + Methylglyoxal  (chloroplast)
   Genes: AT1G67280
Subsystem: MetaCyc:methylglyoxal degradation I

1. (R)-S-Lactoylglutathione methylglyoxal-lyase (isomerizing), EC 4.4.1.5
   (R)-S-Lactoylglutathione ⇌ Glutathione + H+, proton + Methylglyoxal  (chloroplast)
   Genes: AT1G67280
Subsystem: MetaCyc:methylglyoxal degradation VIII

1. p-cumic alcohol:NAD+ oxidoreductase, EC 1.2.1.8
   H2O, water + Nicotinamide adenine dinucleotide + Betaine aldehyde ⇌ Nicotinamide adenine dinucleotide - reduced + 2 H+, proton + Betaine  (chloroplast)
   Genes: ALDH10A8
   Note: Imported from aragem model, gpr from Uniprot
Subsystem: MetaCyc:glycine betaine biosynthesis III (plants)

1. ATP:4-amino-5-hydroxymethyl-2-methylpyrimidine 5-phosphotransferase, EC 2.7.1.49
   Adenosine 5-triphosphate + H+, proton + 4-Amino-5-hydroxymethyl-2-methylpyrimidine → Adenosine 5-diphosphate + 4-Amino-2-methyl-5-(phosphooxymethyl)pyrimidine  (chloroplast)
   Genes: TH1
   Note: Imported from aragem model, gpr from Uniprot
2. ATP:4-amino-2-methyl-5-phosphomethylpyrimidine phosphotransferase, EC 2.7.4.7
   Adenosine 5-triphosphate + 4-Amino-2-methyl-5-(phosphooxymethyl)pyrimidine → Adenosine 5-diphosphate + 2 H+, proton + 4-Amino-5-hydroxymethyl-2-methylpyrimidine diphosphate  (chloroplast)
   Genes: A0A0B2SKQ5
   Note: Imported from aragem model, gpr from Uniprot
Subsystem: MetaCyc:hydroxymethylpyrimidine salvage

1. 5-amino-1-(5-phospho-D-ribosyl)imidazole formate-lyase (decarboxylating, 4-amino-2-methyl-5-phosphomethylpyrimidine-forming), EC 4.1.99.17
   S-Adenosylmethionine + 5-Aminoimidazole ribonucleotide ⇌ Formate + L-Methionine + H+, proton + 5'-Deoxyadenosine + 4-Amino-2-methyl-5-(phosphooxymethyl)pyrimidine + CO  (chloroplast)
   Genes: THIC
2. ATP:4-amino-2-methyl-5-phosphomethylpyrimidine phosphotransferase, EC 2.7.4.7
   Adenosine 5-triphosphate + 4-Amino-2-methyl-5-(phosphooxymethyl)pyrimidine → Adenosine 5-diphosphate + 2 H+, proton + 4-Amino-5-hydroxymethyl-2-methylpyrimidine diphosphate  (chloroplast)
   Genes: A0A0B2SKQ5
   Note: Imported from aragem model, gpr from Uniprot
Subsystem: MetaCyc:4-amino-2-methyl-5-diphosphomethylpyrimidine biosynthesis I

1. ATP:selenate adenylyltransferase, EC 2.7.7.4
   Adenosine 5-triphosphate + H+, proton + Selenate → Diphosphate, Pyrophosphate + Adenylyl selenate  (chloroplast)
   Genes: APS3 or APS4 or APS1 or APS2
   Note: Imported from aragem model, gpr from Uniprot
Subsystem: MetaCyc:selenate reduction

1. 7,9,7',9'-tetracis-lycopene cis-trans-isomerase, EC 5.2.1.13
   7,9,7',9'-tetracis-Lycopene → Lycopene  (chloroplast)
   Genes: CRTISO
   Note: Imported from aragem model, gpr from Uniprot
Subsystem: Carotenoid biosynthesis

1. 7,9,7',9'-tetracis-lycopene cis-trans-isomerase, EC 5.2.1.13
   7,9,7',9'-tetracis-Lycopene → Lycopene  (chloroplast)
   Genes: CRTISO
   Note: Imported from aragem model, gpr from Uniprot
2. 9,15,9'-tricis-zeta-carotene cis-trans-isomerase, EC 5.2.1.12
   9,15,9'-tricis-zeta-Carotene ⇌ 9,9'-dicis-zeta-Carotene  (chloroplast)
   Genes: Z-ISO
Subsystem: MetaCyc:trans-lycopene biosynthesis II (oxygenic phototrophs and green sulfur bacteria)

1. geranyl-diphosphate:isopentenyl-diphosphate transtransferase (adding 7 isopentenyl units), EC 2.5.1.84
   3 H+, proton + 7 [PR0101] Isopentenyl_diphosphate + Geranyl_diphosphate → 7 Diphosphate, Pyrophosphate + all-trans-Nonaprenyl diphosphate  (chloroplast)
   Genes: Os05g0582300 or Os12g0271700
   Note: Imported from aragem model, gpr from Uniprot
Subsystem: MetaCyc:nonaprenyl diphosphate biosynthesis I

1. geranylgeranyl-diphosphate:isopentenyl-diphosphate transtransferase (adding 5 isopentenyl units; 2.5.1.85
   3 H+, proton + 5 [PR0101] Isopentenyl_diphosphate + Geranylgeranyl_diphosphate → 5 Diphosphate, Pyrophosphate + all-trans-Nonaprenyl diphosphate  (chloroplast)
   Genes: SPS2 or SPS1
Subsystem: MetaCyc:nonaprenyl diphosphate biosynthesis II

1. L-arginine amidinohydrolase, EC 3.5.3.1
   H2O, water + L-Arginine ⇌ L-Ornithine + Urea  (chloroplast)
   Genes: ARGAH2
   Note: Imported from aragem model, gpr from Uniprot
2. L-ornithine:2-oxo-acid aminotransferase, EC 2.6.1.13
   alpha-Ketoglutarate, 2-Oxoglutarate + L-Ornithine + H+, proton ⇌ Glutamate + L-glutamic  (chloroplast)
   Genes: GRMZM2G119583_T02.CDS or GRMZM2G119583_T01.CDS or GRMZM2G005973_T01.CDS
   Note: Evidence and GPR from Uniprot or BRENDA
Subsystem: MetaCyc:L-arginine degradation I (arginase pathway)

1. L-arginine amidinohydrolase, EC 3.5.3.1
   H2O, water + L-Arginine ⇌ L-Ornithine + Urea  (chloroplast)
   Genes: ARGAH2
   Note: Imported from aragem model, gpr from Uniprot
Subsystem: MetaCyc:putrescine biosynthesis III

1. ATP:CMP phosphotransferase, EC 2.7.4.14, 2.7.4.25
   Adenosine 5-triphosphate + Cytidine 5-monophosphate ⇌ Adenosine 5-diphosphate + CDP  (chloroplast)
   Genes: A0A699GDF5
   Note: Imported from aragem model, gpr from Uniprot
Subsystem: MetaCyc:CMP phosphorylation

1. chorismate hydroxymutase, EC 5.4.4.2
   2 H+, proton + Chorismate ⇌ Isochorismate  (chloroplast)
   Genes: ICS2 or EDS16
Subsystem: MetaCyc:salicylate biosynthesis I

1. chorismate hydroxymutase, EC 5.4.4.2
   2 H+, proton + Chorismate ⇌ Isochorismate  (chloroplast)
   Genes: ICS2 or EDS16
Subsystem: MetaCyc:salicylate biosynthesis II

1. chorismate hydroxymutase, EC 5.4.4.2
   2 H+, proton + Chorismate ⇌ Isochorismate  (chloroplast)
   Genes: ICS2 or EDS16
2. Isochorismate transporter, precursor for SA production
   Isochorismate [chloroplast] → Isochorismate [cytosol]
Subsystem: Salicylic acid biosynthesis

1. UDP-glucose:D-glucose-6-phosphate 1-alpha-D-glucosyltransferase, EC 2.4.1.15
   UDP-Glucose + D-Glucose 6-phosphate → Uridine diphosphate + H+, proton + alpha,alpha'-Trehalose 6-phosphate  (chloroplast)
   Genes: Potri.001G139500 or Potri.006G175500 or Potri.015G074000 or Potri.010G104500 or Potri.018G097700 or Potri.008G136500 or Potri.012G078500 or Potri.011G070900 or Potri.003G094500 or Potri.004G061500 or Potri.001G383600 or Potri.011G103900 or Potri.004G064600
   Note: Evidence and GPR from Uniprot or BRENDA
2. trehalose-6-phosphate phosphohydrolase, EC 3.1.3.12
   H2O, water + alpha,alpha'-Trehalose 6-phosphate → Orthophosphate + 2 H+, proton + alpha,alpha-Trehalose  (chloroplast)
   Genes: A0AAN7RLJ0
   Note: Imported from aragem model, gpr from Uniprot
Subsystem: MetaCyc:trehalose biosynthesis I

1. UMP:diphosphate phospho-alpha-D-ribosyltransferase, EC 2.4.2.9
   Diphosphate, Pyrophosphate + Uridine 5-phosphate ⇌ Uracil + 5-Phosphoribosyl 1-pyrophosphate  (chloroplast)
   Genes: UPP
Subsystem: MetaCyc:pyrimidine nucleobases salvage I

1. L-arginine carboxy-lyase (agmatine-forming), EC 4.1.1.19
   L-Arginine → CO2, carbon dioxide + Agmatine  (chloroplast)
   Genes: ADC2 or ADC1
   Note: Imported from aragem model, gpr from Uniprot
2. agmatine amidinohydrolase, EC 3.5.3.11
   H2O, water + Agmatine → Urea + Putrescine  (chloroplast)
   Genes: ARGAH2
   Note: Imported from aragem model, gpr from Uniprot
Subsystem: MetaCyc:putrescine biosynthesis I

1. L-arginine carboxy-lyase (agmatine-forming), EC 4.1.1.19
   L-Arginine → CO2, carbon dioxide + Agmatine  (chloroplast)
   Genes: ADC2 or ADC1
   Note: Imported from aragem model, gpr from Uniprot
Subsystem: MetaCyc:putrescine biosynthesis II

1. O-succinyl-L-homoserine succinate-lyase (adding cysteine), EC 2.5.1.48
   Cysteine + O-Succinyl-L-homoserine ⇌ Cystathionine + Succinate  (chloroplast)
   Note: Imported from aragem model, gpr from Uniprot
2. L-serine hydro-lyase (adding homocysteine; L-cystathionine-forming), EC 4.2.1.22
   Serine + Homocysteine ⇌ H2O, water + Cystathionine  (chloroplast)
   Genes: GRMZM2G569855_T02.CDS or GRMZM2G155323_T02.CDS or GRMZM2G082185_T01.CDS or GRMZM2G569855_T01.CDS or GRMZM2G155323_T01.CDS
   Note: Evidence and GPR from Uniprot or BRENDA
Subsystem: MetaCyc:homocysteine and cysteine interconversion

1. acetyl-CoA:oxaloacetate C-acetyltransferase [(pro-S)-carboxymethyl-forming, ADP-phosphorylating], EC 2.3.3.8
   Adenosine 5-triphosphate + Coenzyme A + Citrate → Adenosine 5-diphosphate + Orthophosphate + [FA0705] CoA 2:0 [Acetyl coenzyme A] + Oxaloacetate  (chloroplast)
   Note: Imported from aragem model, gpr from Uniprot
Subsystem: MetaCyc:acetyl-CoA biosynthesis from citrate

1. sulfite:oxygen oxidoreductase, EC 1.8.3.1
   H2O, water + O2, oxygen + Sulfite → Hydrogen peroxide + Sulfate  (chloroplast)
   Note: Imported from aragem model, gpr from Uniprot
Subsystem: MetaCyc:sulfite oxidation IV (sulfite oxidase)

1. 1D-myo-inositol-3-phosphate lyase (isomerizing), EC 5.5.1.4
   D-Glucose 6-phosphate → 1D-myo-Inositol 3-phosphate  (chloroplast)
2. ATP:1D-myo-inositol 3-phosphotransferase;, EC 2.7.1.64
   Adenosine 5-triphosphate + H+, proton + myo-Inositol → Adenosine 5-diphosphate + 1D-myo-Inositol 3-phosphate  (chloroplast)
   Genes: unknown gene
   Note: Evidence and GPR from Uniprot or BRENDA
Subsystem: MetaCyc:1D-myo-inositol hexakisphosphate biosynthesis III (Spirodela polyrrhiza)

1. deoxycytidine aminohydrolase, EC 3.5.4.5
   H2O, water + H+, proton + Deoxycytidine → Ammonia + Deoxyuridine  (chloroplast)
   Genes: Potri.006G150600 or Potri.018G066400
   Note: Evidence and GPR from Uniprot or BRENDA
2. ATP:deoxyuridine 5'-phosphotransferase, EC 2.7.1.145, 2.7.1.21
   Adenosine 5-triphosphate + H+, proton + Deoxyuridine → Adenosine 5-diphosphate + dUMP  (chloroplast)
   Note: Imported from aragem model, gpr from Uniprot
Subsystem: MetaCyc:pyrimidine deoxyribonucleosides salvage

1. acetaldehyde:NAD+ oxidoreductase (CoA-acetylating), EC 1.2.1.10
   Nicotinamide adenine dinucleotide + Coenzyme A + Acetaldehyde ⇌ Nicotinamide adenine dinucleotide - reduced + [FA0705] CoA 2:0 [Acetyl coenzyme A] + H+, proton  (chloroplast)
   Note: Imported from aragem model, gpr from Uniprot
Subsystem: Benzoate degradation

1. acetaldehyde:NAD+ oxidoreductase (CoA-acetylating), EC 1.2.1.10
   Nicotinamide adenine dinucleotide + Coenzyme A + Acetaldehyde ⇌ Nicotinamide adenine dinucleotide - reduced + [FA0705] CoA 2:0 [Acetyl coenzyme A] + H+, proton  (chloroplast)
   Note: Imported from aragem model, gpr from Uniprot
Subsystem: Degradation of aromatic compounds

1. acetaldehyde:NAD+ oxidoreductase (CoA-acetylating), EC 1.2.1.10
   Nicotinamide adenine dinucleotide + Coenzyme A + Acetaldehyde ⇌ Nicotinamide adenine dinucleotide - reduced + [FA0705] CoA 2:0 [Acetyl coenzyme A] + H+, proton  (chloroplast)
   Note: Imported from aragem model, gpr from Uniprot
Subsystem: Dioxin degradation

1. acetaldehyde:NAD+ oxidoreductase (CoA-acetylating), EC 1.2.1.10
   Nicotinamide adenine dinucleotide + Coenzyme A + Acetaldehyde ⇌ Nicotinamide adenine dinucleotide - reduced + [FA0705] CoA 2:0 [Acetyl coenzyme A] + H+, proton  (chloroplast)
   Note: Imported from aragem model, gpr from Uniprot
Subsystem: Xylene degradation

1. glutathione:dehydroascorbate oxidoreductase, EC 1.8.5.1
   2 Glutathione + Dehydroascorbate → Ascorbate + Glutathione disulfide  (chloroplast)
   Genes: DHAR3
   Note: Imported from aragem model, gpr from Uniprot
2. L-ascorbate:oxygen oxidoreductase, EC 1.10.3.3
   O2, oxygen + 2 Ascorbate → 2 H2O, water + 2 Dehydroascorbate  (chloroplast)
   Note: Imported from aragem model, gpr from Uniprot
Subsystem: Ascorbate and aldarate metabolism

1. L-glutamate:NAD+ oxidoreductase (deaminating), EC 1.4.1.14, 1.4.1.2, 1.4.1.3
   H2O, water + Nicotinamide adenine dinucleotide + Glutamate ⇌ Nicotinamide adenine dinucleotide - reduced + Ammonia + alpha-Ketoglutarate, 2-Oxoglutarate + H+, proton  (chloroplast)
   Genes: GLT1
   Note: Imported from aragem model, gpr from Uniprot
Subsystem: MetaCyc:L-glutamate degradation I

1. protoheme,reduced ferredoxin:oxygen oxidoreductase (alpha-methene-oxidizing, hydroxylating), EC 1.14.15.20
   3 O2, oxygen + 8 H+, proton + 6 Reduced ferredoxin + Heme → 3 H2O, water + 6 Oxidized ferredoxin + Fe2+ + CO + Biliverdin  (chloroplast)
   Genes: A0ABD1G529 or A0ABD1G539 or A0ABD1G567
   Note: Imported from aragem model, gpr from Uniprot
2. (3Z)-phytochromobilin:ferredoxin oxidoreductase, EC 1.3.7.4
   4 H+, proton + 2 Reduced ferredoxin + Biliverdin → 2 Oxidized ferredoxin + (3Z)-Phytochromobilin  (chloroplast)
   Genes: HY2
   Note: Evidence and GPR from Uniprot or BRENDA
Subsystem: MetaCyc:phytochromobilin biosynthesis

1. acetyl-CoA:aralkylamine N-acetyltransferase, EC 2.3.1.87
   [FA0705] CoA 2:0 [Acetyl coenzyme A] + Serotonin → Coenzyme A + N-Acetylserotonin  (chloroplast)
   Genes: NSI or AT1G26220
   Note: Imported from aragem model, gpr from Uniprot
Subsystem: Tryptophan metabolism

1. geranyl-diphosphate diphosphate-lyase [cyclizing; (4S)-limonene-forming], EC 4.2.3.16
   Geranyl_diphosphate → Diphosphate, Pyrophosphate + (S)-Limonene  (chloroplast)
   Genes: A0A1D6LTV0
   Note: Imported from aragem model, gpr from Uniprot
Subsystem: MetaCyc:monoterpene biosynthesis

1. geranyl-diphosphate diphosphate-lyase [cyclizing; (4S)-limonene-forming], EC 4.2.3.16
   Geranyl_diphosphate → Diphosphate, Pyrophosphate + (S)-Limonene  (chloroplast)
   Genes: A0A1D6LTV0
   Note: Imported from aragem model, gpr from Uniprot
2. geranyl-diphosphate diphosphate-lyase [(3S)-linalool-forming], EC 4.2.3.25
   H2O, water + Geranyl_diphosphate → Diphosphate, Pyrophosphate + (+)-Linalool  (chloroplast)
   Genes: TPS14
   Note: Evidence and GPR from Uniprot or BRENDA
Subsystem: Monoterpenoid biosynthesis

1. ent-copalyl-diphosphate diphosphate-lyase, EC 4.2.3.19
   ent-Copalyl diphosphate → Diphosphate, Pyrophosphate + 3 H+, proton + ent-Kaurene  (chloroplast)
   Genes: GA2
   Note: Imported from aragem model, gpr from Uniprot
2. ent-copalyl-diphosphate lyase, EC 5.5.1.13
   3 H+, proton + Geranylgeranyl_diphosphate → ent-Copalyl diphosphate  (chloroplast)
   Genes: GA1
   Note: Imported from aragem model, gpr from Uniprot
Subsystem: MetaCyc:ent-kaurene biosynthesis I

1. R11100, EC 4.1.99.1, 4.1.99.2, 4.3.1.17, 4.3.3.8
   Dehydroalanine → 2-Iminopropanoate  (chloroplast)
   Genes: P25306
   Note: Evidence and GPR from Uniprot or BRENDA
2. 2-iminopropanoate aminohydrolase, EC 3.5.99.10, 4.1.99.1, 4.1.99.2, 4.3.1.17
   H2O, water + 2-Iminopropanoate → Ammonia + Pyruvate  (chloroplast)
   Genes: P25306
   Note: Evidence and GPR from Uniprot or BRENDA
Subsystem: MetaCyc:D-serine degradation

1. (6S)-6beta-hydroxy-1,4,5,6-tetrahydronicotinamide-adenine dinucleotide hydro-lyase (ATP-hydrolysing, NADH-forming), EC 4.2.1.93
   Adenosine 5-triphosphate + (6S)-6beta-Hydroxy-1,4,5,6-tetrahydronicotinamide-adenine dinucleotide → Nicotinamide adenine dinucleotide - reduced + Adenosine 5-diphosphate + Orthophosphate + 3 H+, proton  (chloroplast)
   Genes: AT5G19150
   Note: Evidence and GPR from Uniprot or BRENDA
Subsystem: MetaCyc:NADH repair (eukaryotes)

1. (6S)-6beta-hydroxy-1,4,5,6-tetrahydronicotinamide-adenine-dinucleotide-phosphate hydro-lyase (ATP-hydrolysing; NADPH-forming), EC 4.2.1.93
   Adenosine 5-triphosphate + (6S)-6beta-Hydroxy-1,4,5,6-tetrahydronicotinamide-adenine dinucleotide phosphate → Nicotinamide adenine dinucleotide phosphate - reduced + Adenosine 5-diphosphate + Orthophosphate + H+, proton  (chloroplast)
   Genes: AT5G19150
   Note: Evidence and GPR from Uniprot or BRENDA
Subsystem: MetaCyc:NADPH repair (eukaryotes)

1. ATP:L-methionine S-adenosyltransferase, EC 2.5.1.6
   H2O, water + Adenosine 5-triphosphate + L-Methionine → Orthophosphate + Diphosphate, Pyrophosphate + S-Adenosylmethionine  (chloroplast)
   Genes: GRMZM2G120302_T02.CDS or GRMZM2G120302_T01.CDS
   Note: Evidence and GPR from Uniprot or BRENDA
2. S-adenosyl-L-homocysteine hydrolase, EC 3.13.2.1
   H2O, water + Adenosylhomocysteine → Homocysteine + Adenosine  (chloroplast)
   Genes: Potri.001G320500 or Potri.017G059400
   Note: Evidence and GPR from Uniprot or BRENDA
Subsystem: MetaCyc:L-methionine degradation I (to L-homocysteine)

1. ATP:L-methionine S-adenosyltransferase, EC 2.5.1.6
   H2O, water + Adenosine 5-triphosphate + L-Methionine → Orthophosphate + Diphosphate, Pyrophosphate + S-Adenosylmethionine  (chloroplast)
   Genes: GRMZM2G120302_T02.CDS or GRMZM2G120302_T01.CDS
   Note: Evidence and GPR from Uniprot or BRENDA
Subsystem: MetaCyc:S-adenosyl-L-methionine biosynthesis

1. ATP:L-methionine S-adenosyltransferase, EC 2.5.1.6
   H2O, water + Adenosine 5-triphosphate + L-Methionine → Orthophosphate + Diphosphate, Pyrophosphate + S-Adenosylmethionine  (chloroplast)
   Genes: GRMZM2G120302_T02.CDS or GRMZM2G120302_T01.CDS
   Note: Evidence and GPR from Uniprot or BRENDA
Subsystem: MetaCyc:ethene biosynthesis I (plants)

1. ATP:adenosine 5'-phosphotransferase, EC 2.7.1.20
   Adenosine 5-triphosphate + Adenosine → Adenosine 5-diphosphate + Adenosine 5-monophosphate + H+, proton  (chloroplast)
   Genes: GRMZM2G144245_T01.CDS or GRMZM2G051842_T01.CDS or GRMZM2G171400_T01.CDS or GRMZM2G473104_T01.CDS or GRMZM2G072091_T01.CDS or GRMZM2G121128_T01.CDS or GRMZM2G051842_T02.CDS
   Note: Evidence and GPR from Uniprot or BRENDA
Subsystem: MetaCyc:adenine and adenosine salvage VI

1. cytidine-5'-monophosphate phosphohydrolase, EC 3.1.3.5, 3.1.3.91
   H2O, water + Cytidine 5-monophosphate → Orthophosphate + Cytidine  (chloroplast)
   Genes: GRMZM2G044819_T01.CDS or GRMZM2G044819_T02.CDS or GRMZM2G044819_T03.CDS
   Note: Evidence and GPR from Uniprot or BRENDA
2. uridine 5'-monophosphate phosphohydrolase, EC 3.1.3.5
   H2O, water + Uridine 5-phosphate → Orthophosphate + Uridine  (chloroplast)
   Genes: GRMZM2G044819_T01.CDS or GRMZM2G044819_T02.CDS or GRMZM2G044819_T03.CDS
   Note: Evidence and GPR from Uniprot or BRENDA
Subsystem: MetaCyc:UTP and CTP dephosphorylation I

1. L-ornithine:2-oxo-acid aminotransferase, EC 2.6.1.13
   alpha-Ketoglutarate, 2-Oxoglutarate + L-Ornithine + H+, proton ⇌ Glutamate + L-glutamic  (chloroplast)
   Genes: GRMZM2G119583_T02.CDS or GRMZM2G119583_T01.CDS or GRMZM2G005973_T01.CDS
   Note: Evidence and GPR from Uniprot or BRENDA
Subsystem: MetaCyc:L-ornithine biosynthesis II

1. AMP aminohydrolase, EC 3.5.4.17, 3.5.4.6
   H2O, water + Adenosine 5-monophosphate + H+, proton → Ammonia + Inosine 5-Monophosphate  (chloroplast)
   Genes: Potri.006G102000 or Potri.016G119300 or Potri.010G034800
   Note: Evidence and GPR from Uniprot or BRENDA
2. IMP:NAD+ oxidoreductase, EC 1.1.1.205
   H2O, water + Nicotinamide adenine dinucleotide + H+, proton + Inosine 5-Monophosphate ⇌ Nicotinamide adenine dinucleotide - reduced + Xanthosine 5'-phosphate  (chloroplast)
   Genes: GRMZM2G035042_T01.CDS
   Note: Evidence and GPR from Uniprot or BRENDA
Subsystem: MetaCyc:adenosine nucleotides degradation I

1. guanosine 5'-monophosphate phosphohydrolase, EC 3.1.3.5
   H2O, water + GMP → Orthophosphate + 2 H+, proton + Guanosine  (chloroplast)
   Genes: GRMZM2G044819_T01.CDS or GRMZM2G044819_T02.CDS or GRMZM2G044819_T03.CDS
   Note: Evidence and GPR from Uniprot or BRENDA
Subsystem: MetaCyc:guanosine nucleotides degradation I

1. guanosine 5'-monophosphate phosphohydrolase, EC 3.1.3.5
   H2O, water + GMP → Orthophosphate + 2 H+, proton + Guanosine  (chloroplast)
   Genes: GRMZM2G044819_T01.CDS or GRMZM2G044819_T02.CDS or GRMZM2G044819_T03.CDS
   Note: Evidence and GPR from Uniprot or BRENDA
Subsystem: MetaCyc:guanosine nucleotides degradation II

1. (2E,6E)-farnesyl-diphosphate:isopentenyl-diphosphate farnesyltranstransferase (adding 3 isopentenyl units), EC 2.5.1.83
   3 H+, proton + 3 [PR0101] Isopentenyl_diphosphate + [PR010301] trans_trans-Farnesyl_diphosphate → 3 Diphosphate, Pyrophosphate + all-trans-Hexaprenyl diphosphate  (chloroplast)
   Genes: GRMZM2G112728_T05.CDS or GRMZM2G163809_T05.CDS or GRMZM2G112728_T03.CDS or GRMZM2G115077_T01.CDS or GRMZM2G112728_T01.CDS or GRMZM2G163809_T03.CDS or GRMZM2G163809_T06.CDS or GRMZM2G112728_T06.CDS or GRMZM2G112728_T04.CDS or GRMZM2G163809_T04.CDS or GRMZM2G112728_T02.CDS or GRMZM2G163809_T01.CDS or GRMZM2G163809_T02.CDS
   Note: Evidence and GPR from Uniprot or BRENDA
Subsystem: MetaCyc:hexaprenyl diphosphate biosynthesis

1. (2E,6E)-farnesyl-diphosphate:isopentenyl-diphosphate farnesyltranstransferase (adding 4 isopentenyl units), EC 2.5.1.30
   3 H+, proton + 4 [PR0101] Isopentenyl_diphosphate + [PR010301] trans_trans-Farnesyl_diphosphate → 4 Diphosphate, Pyrophosphate + all-trans-Heptaprenyl diphosphate  (chloroplast)
   Genes: GRMZM2G112728_T05.CDS or GRMZM2G163809_T05.CDS or GRMZM2G112728_T03.CDS or GRMZM2G115077_T01.CDS or GRMZM2G112728_T01.CDS or GRMZM2G163809_T03.CDS or GRMZM2G163809_T06.CDS or GRMZM2G112728_T06.CDS or GRMZM2G112728_T04.CDS or GRMZM2G163809_T04.CDS or GRMZM2G112728_T02.CDS or GRMZM2G163809_T01.CDS or GRMZM2G163809_T02.CDS
   Note: Evidence and GPR from Uniprot or BRENDA
Subsystem: MetaCyc:heptaprenyl diphosphate biosynthesis

1. 4-hydroxyphenylpyruvate:oxygen oxidoreductase (hydroxylating,decarboxylating); 1.13.11.27
   O2, oxygen + 3-(4-Hydroxyphenyl)pyruvate → CO2, carbon dioxide + Homogentisate  (chloroplast)
   Genes: PDS1
Subsystem: MetaCyc:plastoquinol-9 biosynthesis I

1. (2E,6E)-farnesyl-diphosphate:isopentenyl-diphosphate farnesyltranstransferase (adding 5 isopentenyl units), EC 2.5.1.90
   3 H+, proton + 5 [PR0101] Isopentenyl_diphosphate + [PR010301] trans_trans-Farnesyl_diphosphate → 5 Diphosphate, Pyrophosphate + all-trans-Octaprenyl diphosphate  (chloroplast)
   Genes: GRMZM2G112728_T05.CDS or GRMZM2G163809_T05.CDS or GRMZM2G112728_T03.CDS or GRMZM2G115077_T01.CDS or GRMZM2G112728_T01.CDS or GRMZM2G163809_T03.CDS or GRMZM2G163809_T06.CDS or GRMZM2G112728_T06.CDS or GRMZM2G112728_T04.CDS or GRMZM2G163809_T04.CDS or GRMZM2G112728_T02.CDS or GRMZM2G163809_T01.CDS or GRMZM2G163809_T02.CDS
   Note: Evidence and GPR from Uniprot or BRENDA
Subsystem: MetaCyc:octaprenyl diphosphate biosynthesis

1. dUTP nucleotidohydrolase, EC 3.6.1.23
   H2O, water + H+, proton + dUTP → Diphosphate, Pyrophosphate + dUMP  (chloroplast)
   Genes: unknown gene
   Note: Evidence and GPR from Uniprot or BRENDA
Subsystem: MetaCyc:pyrimidine deoxyribonucleotides dephosphorylation

1. cytidine aminohydrolase, EC 3.5.4.5
   H2O, water + H+, proton + Cytidine → Ammonia + Uridine  (chloroplast)
   Genes: Potri.006G150600 or Potri.018G066400
   Note: Evidence and GPR from Uniprot or BRENDA
Subsystem: MetaCyc:pyrimidine ribonucleosides salvage II

1. urea amidohydrolase, EC 3.5.1.5
   H2O, water + 2 H+, proton + Urea → CO2, carbon dioxide + 2 Ammonia  (chloroplast)
   Genes: Potri.008G177900
   Note: Evidence and GPR from Uniprot or BRENDA
Subsystem: MetaCyc:urea degradation II

1. ATP:pseudouridine 5'-phosphotransferase, EC 2.7.1.83
   Adenosine 5-triphosphate + H+, proton + Pseudouridine → Adenosine 5-diphosphate + Pseudouridine 5'-phosphate  (chloroplast)
   Genes: Potri.004G151600 or Potri.004G152100
   Note: Evidence and GPR from Uniprot or BRENDA
2. uracil hydro-lyase (adding D-ribose 5-phosphate;pseudouridine-5'-phosphate-forming), EC 4.2.1.70
   2 H+, proton + Uracil + D-Ribose 5-phosphate ⇌ H2O, water + Pseudouridine 5'-phosphate  (chloroplast)
   Genes: Potri.013G154200 or Potri.009G048600 or Potri.002G014366 or Potri.005G199300 or Potri.002G014432 or Potri.005G247000 or Potri.001G254001
   Note: Evidence and GPR from Uniprot or BRENDA
Subsystem: MetaCyc:pseudouridine degradation

1. GDP-alpha-D-mannose 4,6-hydro-lyase (GDP-4-dehydro-alpha-D-rhamnose-forming);, EC 4.2.1.47
   GDP-mannose → H2O, water + GDP-4-dehydro-6-deoxy-D-mannose  (chloroplast)
   Genes: Potri.005G116200 or Potri.007G013900 or GMD1
   Note: Evidence and GPR from Uniprot or BRENDA
Subsystem: MetaCyc:GDP-L-fucose biosynthesis I (from GDP-D-mannose)

1. L-asparagine amidohydrolase, EC 3.5.1.1, 3.5.1.38, 3.5.5.4
   H2O, water + L-Asparagine → Ammonia + Aspartate  (chloroplast)
   Genes: Potri.004G199600 or Potri.006G207700 or Potri.009G161001 or Potri.016G074200 or Potri.002G122900 or Potri.014G080600 or Potri.012G063400 or Potri.014G022900
   Note: Evidence and GPR from Uniprot or BRENDA
Subsystem: MetaCyc:L-asparagine degradation I

1. ATP:guanosine 5'-phosphotransferase, EC 2.7.1.73
   Adenosine 5-triphosphate + H+, proton + Guanosine → Adenosine 5-diphosphate + GMP  (chloroplast)
   Note: Evidence and GPR from Uniprot or BRENDA
Subsystem: MetaCyc:guanine and guanosine salvage III

1. succinate-semialdehyde:NAD+ oxidoreductase, EC 1.2.1.16, 1.2.1.24
   H2O, water + Nicotinamide adenine dinucleotide + Succinate semialdehyde → Nicotinamide adenine dinucleotide - reduced + H+, proton + Succinate  (chloroplast)
   Genes: Potri.016G102000 or Potri.010G174000 or Potri.008G081900
   Note: Evidence and GPR from Uniprot or BRENDA
2. 4-aminobutanoate:2-oxoglutarate aminotransferase, EC 2.6.1.19
   alpha-Ketoglutarate, 2-Oxoglutarate + H+, proton + 4-Aminobutanoate ⇌ Glutamate + Succinate semialdehyde  (chloroplast)
   Genes: Potri.016G018500 or Potri.006G020900
   Note: Evidence and GPR from Uniprot or BRENDA
Subsystem: MetaCyc:4-aminobutanoate degradation I

1. succinate-semialdehyde:NAD+ oxidoreductase, EC 1.2.1.16, 1.2.1.24
   H2O, water + Nicotinamide adenine dinucleotide + Succinate semialdehyde → Nicotinamide adenine dinucleotide - reduced + H+, proton + Succinate  (chloroplast)
   Genes: Potri.016G102000 or Potri.010G174000 or Potri.008G081900
   Note: Evidence and GPR from Uniprot or BRENDA
Subsystem: MetaCyc:4-aminobutanoate degradation IV

1. succinate-semialdehyde:NAD+ oxidoreductase, EC 1.2.1.16, 1.2.1.24
   H2O, water + Nicotinamide adenine dinucleotide + Succinate semialdehyde → Nicotinamide adenine dinucleotide - reduced + H+, proton + Succinate  (chloroplast)
   Genes: Potri.016G102000 or Potri.010G174000 or Potri.008G081900
   Note: Evidence and GPR from Uniprot or BRENDA
Subsystem: Tyrosine metabolism

1. L-cysteine hydrogen-sulfide-lyase (adding HCN), EC 4.4.1.9
   Cysteine + Hydrogen cyanide ⇌ H+, proton + Hydrosulfide + 3-Cyano-L-alanine  (chloroplast)
   Genes: Potri.002G160800 or Potri.014G086300
   Note: Evidence and GPR from Uniprot or BRENDA
Subsystem: MetaCyc:cyanide degradation

1. L-cysteine hydrogen-sulfide-lyase (adding HCN), EC 4.4.1.9
   Cysteine + Hydrogen cyanide ⇌ H+, proton + Hydrosulfide + 3-Cyano-L-alanine  (chloroplast)
   Genes: Potri.002G160800 or Potri.014G086300
   Note: Evidence and GPR from Uniprot or BRENDA
2. L-asparagine hydro-lyase (3-cyanoalanine-forming), EC 3.5.5.4, 4.2.1.65
   H2O, water + 3-Cyano-L-alanine → L-Asparagine  (chloroplast)
   Genes: Potri.004G199600 or Potri.006G207700 or Potri.009G161001 or Potri.016G074200
   Note: Evidence and GPR from Uniprot or BRENDA
Subsystem: MetaCyc:cyanide detoxification I

1. D-mannose-6-phosphate aldose-ketose-isomerase, EC 5.3.1.8
   2 H+, proton + D-Mannose 6-phosphate ⇌ D-Fructose 6-phosphate  (chloroplast)
   Genes: Potri.004G099100 or Potri.017G115500
   Note: Evidence and GPR from Uniprot or BRENDA
Subsystem: MetaCyc:D-mannose degradation I

1. D-mannose-6-phosphate aldose-ketose-isomerase, EC 5.3.1.8
   2 H+, proton + D-Mannose 6-phosphate ⇌ D-Fructose 6-phosphate  (chloroplast)
   Genes: Potri.004G099100 or Potri.017G115500
   Note: Evidence and GPR from Uniprot or BRENDA
Subsystem: MetaCyc:mannitol biosynthesis

1. D-mannose-6-phosphate aldose-ketose-isomerase, EC 5.3.1.8
   2 H+, proton + D-Mannose 6-phosphate ⇌ D-Fructose 6-phosphate  (chloroplast)
   Genes: Potri.004G099100 or Potri.017G115500
   Note: Evidence and GPR from Uniprot or BRENDA
Subsystem: MetaCyc:mannitol degradation II

1. ATP:glycerol 3-phosphotransferase, EC 2.7.1.30
   Adenosine 5-triphosphate + Glycerol ⇌ Adenosine 5-diphosphate + H+, proton + sn-Glycerol 3-phosphate  (chloroplast)
   Genes: Potri.009G122300 or Potri.003G030900
   Note: Evidence and GPR from Uniprot or BRENDA
Subsystem: MetaCyc:glycerol degradation I

1. L-serine:pyruvate aminotransferase, EC 2.6.1.51
   Pyruvate + Serine + H+, proton ⇌ L-Alanine + Hydroxypyruvate  (chloroplast)
   Genes: Potri.001G253300 or Potri.009G047700
   Note: Evidence and GPR from Uniprot or BRENDA
Subsystem: MetaCyc:L-serine biosynthesis II

1. L-threonine acetaldehyde-lyase (glycine-forming), EC 4.1.2.48, 4.1.2.5
   L-Threonine ⇌ Glycine + Acetaldehyde  (chloroplast)
   Genes: Potri.013G046400 or Potri.019G018500
   Note: Evidence and GPR from Uniprot or BRENDA
Subsystem: MetaCyc:glycine biosynthesis